One subsystem of AGORA2 Actinomyces urogenitalis S6 C4, a genome-scale metabolic model of Actinomyces urogenitalis S6 C4, version 2.01: 3 reactions and 3 genes.

reaction | equation | compartment | EC | gene rule | PMID
ATP:(R)-Glycerate 3-Phosphotransferase Ec:2.7.1.31 | ATP + D-glycerate => 3-Phospho-D-glycerate + ADP + H+ | cytosol | 2.7.1.31 | HMPREF1626_RS00500 or HMPREF1626_RS05965 | -
Isocitrate:NADP+ Oxidoreductase (Decarboxylating) Ec:1.1.1.42 | Isocitrate + NADP+ <=> oxalatosuccinate(3-) + H+ + NADPH | cytosol | 1.1.1.42 | HMPREF1626_RS07415 | -
Oxalosuccinate:NADP+ Oxidoreductase (Decarboxylating) Ec:1.1.1.42 | oxalatosuccinate(3-) + H+ => 2-Oxoglutarate + CO2 | cytosol | 1.1.1.42 | HMPREF1626_RS07415 | -

Subsystem: Unassigned